AGORA2 Ruminococcus torques ATCC 27756: Tyrosine metabolism
Organism: Ruminococcus torques ATCC 27756
3 reactions and 6 genes.

1. prephenate dehydrogenase, EC 1.3.1.12
   NAD+ + Prephenate => 3-(4-hydroxyphenyl)pyruvate + CO2 + NADH  (cytosol)
   Genes: 411460.6.1065_15.peg
   MetaNetX MNXR4402

2. Tyrosine Transaminase, EC 2.6.1.1, 2.6.1.5, 2.6.1.57, 2.6.1.9
   2-Oxoglutarate + L-tyrosine <=> 3-(4-hydroxyphenyl)pyruvate + L-glutamate  (cytosol)
   Genes: 411460.6.2547_21.peg or 411460.6.791_16_21.peg or 411460.6.791_16_21.peg or 411460.6.792_20.peg or 411460.6.866_21.peg
   KEGG R00734; MetaNetX MNXR105000

3. PrephenateNADP+ oxidoreductase(decarboxylating), EC 1.3.1.13
   NADP+ + Prephenate => 3-(4-hydroxyphenyl)pyruvate + CO2 + NADPH  (cytosol)
   Genes: 411460.6.peg.1065
   MetaNetX MNXR4403